Glutamate metabolism in Enterococcus faecalis B4148
Subsystem of AGORA2 Enterococcus faecalis B4148, a genome-scale metabolic model of Enterococcus faecalis B4148, version 2.01. It holds 6 reactions and 6 genes.

- D-Glutamate <=> L-glutamate in the cytosol. glutamate racemase (EC 5.1.1.3), encoded by 1157401.3.1144.peg.
- 2-Oxoglutarate + L-alanine <=> L-glutamate + Pyruvate in the cytosol. L-Alanine Transaminase (EC 2.6.1.2), encoded by 1157401.3.1327.peg.
- ATP + L-glutamate + Ammonium => ADP + L-glutamine + proton + hydrogenphosphate in the cytosol. Glutamine Synthetase (EC 6.3.1.2), encoded by 1157401.3.2133_18.peg.
- 2 L-glutamate + Nicotinamide adenine dinucleotide phosphate <=> 2-Oxoglutarate + L-glutamine + proton + Nicotinamide adenine dinucleotide phosphate - reduced in the cytosol. L-Glutamate:NADP+ oxidoreductase (transaminating) (EC 1.4.1.13), encoded by (SQ9_RS15170 or SQ9_RS15070) and unknown gene.
- 2-Oxoglutarate + L-glutamine + proton + Nicotinamide adenine dinucleotide - reduced => 2 L-glutamate + Nicotinamide adenine dinucleotide in the cytosol. glutamate synthase (NADH2) (EC 1.4.1.13), encoded by 1157401.3.2421_2.peg.
- 1-Pyrroline-5-carboxylate + 2 Water + Nicotinamide adenine dinucleotide => L-glutamate + proton + Nicotinamide adenine dinucleotide - reduced in the cytosol. 1-pyrroline-5-carboxylate dehydrogenase (EC 1.5.1.12), no gene assigned.

Genes: 1157401.3.1327.peg, 1157401.3.2133_18.peg, SQ9_RS15170, SQ9_RS15070, 1157401.3.1144.peg, 1157401.3.2421_2.peg